Transport, Outer Membrane Porin in an organism or community that the file does not name
Subsystem of SRR9222050.asm1 (Gibbons-Lab/2021_microbiome_course_data), a genome-scale metabolic model of an organism or community that the file does not name. It holds 77 reactions.
The model file names no subsystems; reactions are grouped by the subsystem or pathway that their identifiers have in BiGG, VMH, KEGG or MetaCyc, so a group may be only a fragment of its pathway.

1. N-Acetyl-D-glucosamine transport via diffusion (extracellular to periplasm) (ACGAtex)
   N-Acetyl-D-glucosamine [extracellular space] <=> N-Acetyl-D-glucosamine [periplasm]
   MetaNetX MNXR95252

2. N-acetyl-D-mannosamine transport via diffusion (extracellular to periplasm) (ACMANAtex)
   N-Acetyl-D-mannosamine [extracellular space] <=> N-Acetyl-D-mannosamine [periplasm]
   MetaNetX MNXR95277

3. Adenine transport via diffusion (extracellular to periplasm) (ADEtex)
   Adenine [extracellular space] <=> Adenine [periplasm]
   MetaNetX MNXR95445

4. D-alanyl-D-alanine (DalaDala) transport via diffusion (extracellular to periplasm) (ALAALAtex)
   D-Alanyl-D-alanine [extracellular space] <=> D-Alanyl-D-alanine [periplasm]
   MetaNetX MNXR95679

5. L-alanine transport via diffusion (extracellular to periplasm) (ALAtex)
   L-Alanine [extracellular space] <=> L-Alanine [periplasm]
   MetaNetX MNXR95706

6. Allose transport via diffusion (extracellular to periplasm) (ALLtex)
   D-Allose [extracellular space] <=> D-Allose [periplasm]
   MetaNetX MNXR95776

7. GlcNAc-anhMurNAc transport via diffusion (extracellular to periplasm) (ANHGMtex)
   N-Acetyl-D-glucosamine(anhydrous)N-Acetylmuramic acid [extracellular space] <=> N-Acetyl-D-glucosamine(anhydrous)N-Acetylmuramic acid [periplasm]
   MetaNetX MNXR95839

8. Arbutin transport via diffusion (extracellular to periplasm) (ARBTtex)
   Arbutin [extracellular space] => Arbutin [periplasm]
   Rhea 35023, 35024; MetaNetX MNXR95933

9. L-arginine transport via diffusion (extracellular to periplasm) (ARGtex)
   L-Arginine [extracellular space] <=> L-Arginine [periplasm]
   Rhea 32143, 32144; MetaNetX MNXR95951

10. L-asparagine transport via diffusion (extracellular to periplasm) (ASNtex)
   L-Asparagine [extracellular space] <=> L-Asparagine [periplasm]
   MetaNetX MNXR96069

11. Beta-alanine transport via diffusion (extracellular to periplasm) (BALAtex)
   Beta-Alanine [extracellular space] <=> Beta-Alanine [periplasm]
   MetaNetX MNXR95682

12. Butyrate transport via diffusion (extracellular to periplasm) (BUTtex)
   Butyrate (n-C4:0) [extracellular space] <=> Butyrate (n-C4:0) [periplasm]
   MetaNetX MNXR96352

13. Calcium (Ca+2) transport via diffusion (extracellular to periplasm) (CA2tex), EC 3.6.3.8
   Calcium [extracellular space] <=> Calcium [periplasm]
   Rhea 29671, 29672; MetaNetX MNXR96436

14. Cadmium (Cd+2) transport via diffusion (extracellular to periplasm) (CD2tex)
   Cadmium [extracellular space] <=> Cadmium [periplasm]
   Rhea 28707, 28708; MetaNetX MNXR96499

15. Choline transport via diffusion (extracellular to periplasm) (CHLtex)
   Choline [extracellular space] <=> Choline [periplasm]
   Rhea 32751, 32752; MetaNetX MNXR96693

16. Chitobiose transport via diffusion (extracellular to periplasm) (CHTBStex)
   N,N'-diacetylchitobiose [extracellular space] <=> N,N'-diacetylchitobiose [periplasm]
   MetaNetX MNXR138171

17. Cellobiose transport transport via diffusion extracellular to periplasm (CLBtex)
   Cellobiose [extracellular space] <=> Cellobiose [periplasm]
   MetaNetX MNXR96760

18. Chloride (Cl-1) transport via diffusion (extracellular to periplasm) (CLtex)
   Chloride [extracellular space] <=> Chloride [periplasm]
   Rhea 29823, 29824; MetaNetX MNXR96797

19. Chloramphenicol transport via diffusion (extracellular to periplasm) (CMtex)
   Chloramphenicol [extracellular space] <=> Chloramphenicol [periplasm]
   Rhea 35287, 35288; MetaNetX MNXR96808

20. CO2 transport via diffusion (extracellular to periplasm) (CO2tex)
   CO2 [extracellular space] <=> CO2 [periplasm]
   Genes: none (spontaneous)
   MetaNetX MNXR96810

21. L-carnitine transport via diffusion (extracellular to periplasm) (CRNtex)
   L-Carnitine [extracellular space] <=> L-Carnitine [periplasm]
   Rhea 34959, 34960; MetaNetX MNXR96906

22. D-serine transport via diffusion (extracellular to periplasm) (DSERtex)
   D-Serine [extracellular space] <=> D-Serine [periplasm]
   Rhea 29455, 29456; MetaNetX MNXR97799

23. Iron (II) transport via diffusion (extracellular to periplasm) (FE2tex)
   Fe2+ [extracellular space] <=> Fe2+ [periplasm]
   Rhea 28486, 28487; MetaNetX MNXR99505

24. Iron (III) transport via diffusion (extracellular to periplasm) (FE3tex)
   Iron (Fe3+) [extracellular space] <=> Iron (Fe3+) [periplasm]
   Rhea 34971, 34972; MetaNetX MNXR99522

25. D-fructose transport via diffusion (extracellular to periplasm) (FRUtex)
   D-Fructose [extracellular space] <=> D-Fructose [periplasm]
   MetaNetX MNXR99663

26. Glycero-3-phosphoethanolamine transport via diffusion (extracellular to periplasm) (G3PEtex)
   Sn-Glycero-3-phosphoethanolamine [extracellular space] <=> Sn-Glycero-3-phosphoethanolamine [periplasm]
   MetaNetX MNXR99884

27. D-galactose transport via diffusion (extracellular to periplasm) (GALtex)
   D-Galactose [extracellular space] <=> D-Galactose [periplasm]
   Rhea 34915, 34916; MetaNetX MNXR100025

28. D-glucosamine transport via diffusion (extracellular to periplasm) (GAMtex)
   D-Glucosamine [extracellular space] <=> D-Glucosamine [periplasm]
   MetaNetX MNXR100035

29. L-glutamine transport via diffusion (extracellular to periplasm) (GLNtex)
   L-Glutamine [extracellular space] <=> L-Glutamine [periplasm]
   MetaNetX MNXR100259

30. Glycine betaine transport via diffusion (extracellular to periplasm) (GLYBtex)
   Glycine betaine [extracellular space] <=> Glycine betaine [periplasm]
   Rhea 28943, 28944; MetaNetX MNXR100317

31. Glycerol-2-phosphate transport via diffusion (extracellular to periplasm) (GLYC2Ptex)
   Glycerol 2-phosphate [extracellular space] <=> Glycerol 2-phosphate [periplasm]
   MetaNetX MNXR100319

32. H2O transport via diffusion (extracellular to periplasm) (H2Otex)
   H2O [extracellular space] <=> H2O [periplasm]
   Genes: none (spontaneous)
   Rhea 29667, 29668; MetaNetX MNXR98641

33. L-histidine transport via diffusion (extracellular to periplasm) (HIStex)
   L-Histidine [extracellular space] <=> L-Histidine [periplasm]
   MetaNetX MNXR100649

34. Hexanoate transport via diffusion (extracellular to periplasm) (HXAtex)
   Hexanoate (n-C6:0) [extracellular space] <=> Hexanoate (n-C6:0) [periplasm]
   MetaNetX MNXR100750

35. L-isoleucine transport via diffusion (extracellular to periplasm) (ILEtex)
   L-Isoleucine [extracellular space] <=> L-Isoleucine [periplasm]
   MetaNetX MNXR100824

36. Potassium transport via diffusion (extracellular to periplasm) (Ktex)
   Potassium [extracellular space] <=> Potassium [periplasm]
   Rhea 29463, 29464; MetaNetX MNXR100950

37. L-alanyl-L-glutamate transport via diffusion (extracellular to periplasm) (LALALGLUtex)
   L-alanine-L-glutamate [extracellular space] <=> L-alanine-L-glutamate [periplasm]
   Rhea 35135, 35136; MetaNetX MNXR101005

38. L-lysine transport via diffusion (extracellular to periplasm) (LYStex)
   L-Lysine [extracellular space] <=> L-Lysine [periplasm]
   MetaNetX MNXR101269

39. 2-O-alpha-mannosyl-D-glycerate transport via diffusion (extracellular to periplasm) (MANGLYCtex)
   2(alpha-D-Mannosyl)-D-glycerate [extracellular space] <=> 2(alpha-D-Mannosyl)-D-glycerate [periplasm]
   MetaNetX MNXR101395

40. D-mannose transport via diffusion (extracellular to periplasm) (MANtex)
   D-Mannose [extracellular space] <=> D-Mannose [periplasm]
   MetaNetX MNXR101402

41. Melibiose transport via diffusion (extracellular to periplasm) (MELIBtex)
   Melibiose [extracellular space] <=> Melibiose [periplasm]
   MetaNetX MNXR138589

42. Methanol transport via diffusion (extracellular to periplasm) (MEOHtex)
   Methanol [extracellular space] <=> Methanol [periplasm]
   Genes: none (spontaneous)
   Rhea 34871, 34872; MetaNetX MNXR101464

43. L-methionine transport via diffusion (extracellular to periplasm) (METtex)
   L-Methionine [extracellular space] <=> L-Methionine [periplasm]
   MetaNetX MNXR101493

44. Magnesium (Mg+2) transport via diffusion (extracellular to periplasm) (MG2tex)
   Magnesium [extracellular space] <=> Magnesium [periplasm]
   Rhea 29827, 29828; MetaNetX MNXR101507

45. Mannitol transport via diffusion (extracellular to periplasm) (MNLtex)
   D-Mannitol [extracellular space] <=> D-Mannitol [periplasm]
   MetaNetX MNXR101678

46. Manganese (Mn+2) transport via diffusion (extracellular to periplasm) (MNtex)
   Manganese [extracellular space] <=> Manganese [periplasm]
   Rhea 28699, 28700; MetaNetX MNXR101670

47. Ammonia transport via diffusion (extracellular to periplasm) (NH4tex)
   Ammonium [extracellular space] <=> Ammonium [periplasm]
   Genes: none (spontaneous)
   Rhea 28747, 28748; MetaNetX MNXR101950

48. Nickel transport via diffusion (extracellular to periplasm) (NI2tex)
   Nickel [extracellular space] <=> Nickel [periplasm]
   Rhea 29831, 29832; MetaNetX MNXR101958

49. Nitrite transport via diffusion (extracellular to periplasm) (NO2tex)
   Nitrite [extracellular space] <=> Nitrite [periplasm]
   Rhea 28983, 28984; MetaNetX MNXR101912

50. Nitrate transport via diffusion (extracellular to periplasm) (NO3tex)
   Nitrate [extracellular space] <=> Nitrate [periplasm]
   Rhea 34923, 34924; MetaNetX MNXR101992

51. Oxygen transport via diffusion (extracellular to periplasm) (O2tex)
   O2 [extracellular space] <=> O2 [periplasm]
   Genes: none (spontaneous)
   MetaNetX MNXR102090

52. Ornithine transport via diffusion (extracellular to periplasm) (ORNtex)
   Ornithine [extracellular space] <=> Ornithine [periplasm]
   MetaNetX MNXR102223

53. Phenethylacetaldehyde transport via diffusion (extracellular to periplasm) (PACALDtex)
   Phenylacetaldehyde [extracellular space] <=> Phenylacetaldehyde [periplasm]
   MetaNetX MNXR102312

54. Phenethylamine transport via diffusion (extracellular to periplasm) (PEAMNtex)
   Phenethylamine [extracellular space] <=> Phenethylamine [periplasm]
   Rhea 29743, 29744; MetaNetX MNXR102462

55. L-phenylalanine transport via diffusion (extracellular to periplasm) (PHEtex)
   L-Phenylalanine [extracellular space] <=> L-Phenylalanine [periplasm]
   Rhea 27950, 27951; MetaNetX MNXR102637

56. L-proline transport via diffusion (extracellular to periplasm) (PROtex)
   L-Proline [extracellular space] <=> L-Proline [periplasm]
   MetaNetX MNXR103213

57. Putrescine transport via diffusion (extracellular to periplasm) (PTRCtex)
   Putrescine [extracellular space] <=> Putrescine [periplasm]
   MetaNetX MNXR103339

58. Raffinose transport transport via diffusion extracellular to periplasm (RAFFtex)
   Raffinose [extracellular space] <=> Raffinose [periplasm]
   MetaNetX MNXR103418

59. Ribose transport via diffusion (extracellular to periplasm) (RIBtex)
   D-Ribose [extracellular space] <=> D-Ribose [periplasm]
   MetaNetX MNXR104036

60. D-sorbitol transport via diffusion (extracellular to periplasm) (SBTtex)
   D-Sorbitol [extracellular space] <=> D-Sorbitol [periplasm]
   MetaNetX MNXR104288

61. Selenate transport via diffusion (extracellular to periplasm) (SELtex)
   Selenate [extracellular space] <=> Selenate [periplasm]
   Rhea 34887, 34888; MetaNetX MNXR104327

62. L-serine transport via diffusion (extracellular to periplasm) (SERtex)
   L-Serine [extracellular space] <=> L-Serine [periplasm]
   Rhea 35031, 35032; MetaNetX MNXR104354

63. Selenite transport via diffusion (extracellular to periplasm) (SLNTtex)
   Selenite [extracellular space] <=> Selenite [periplasm]
   Rhea 34891, 34892; MetaNetX MNXR104325

64. Sulfite transport via diffusion (extracellular to periplasm) (SO3tex)
   Sulfite [extracellular space] <=> Sulfite [periplasm]
   MetaNetX MNXR104460

65. Sulfate transport via diffusion (extracellular to periplasm) (SO4tex)
   Sulfate [extracellular space] <=> Sulfate [periplasm]
   Rhea 34983, 34984; MetaNetX MNXR104469

66. Sucrose transport transport via diffusion (extracellular to periplasm) (SUCRtex)
   Sucrose [extracellular space] <=> Sucrose [periplasm]
   MetaNetX MNXR104641

67. D Tagatose transport via diffusion extracellular to periplasm (TAGtex)
   D-Tagatose [extracellular space] <=> D-Tagatose [periplasm]
   MetaNetX MNXR104707

68. Tetrathionate transport via diffusion extracellular to periplasm (TETtex)
   Tetrathionate [extracellular space] <=> Tetrathionate [periplasm]
   MetaNetX MNXR104796

69. L-threonine transport via diffusion (extracellular to periplasm) (THRtex)
   L-Threonine [extracellular space] <=> L-Threonine [periplasm]
   Rhea 35019, 35020; MetaNetX MNXR104852

70. Trehalose transport via diffusion (extracellular to periplasm) (TREtex)
   Trehalose [extracellular space] <=> Trehalose [periplasm]
   Rhea 17629, 17630; MetaNetX MNXR104933

71. L-tryptophan transport via diffusion (extracellular to periplasm) (TRPtex)
   L-Tryptophan [extracellular space] <=> L-Tryptophan [periplasm]
   MetaNetX MNXR104949

72. L-tyrosine transport via diffusion (extracellular to periplasm) (TYRtex)
   L-Tyrosine [extracellular space] <=> L-Tyrosine [periplasm]
   MetaNetX MNXR105002

73. UMP transport via diffusion (extracellular to periplasm) (UMPtex)
   UMP [extracellular space] <=> UMP [periplasm]
   Rhea 27926, 27927; MetaNetX MNXR105127

74. Uric acid transport (URATEtex)
   Urate [extracellular space] <=> Urate [periplasm]

75. Uracil transport via diffusion (extracellular to periplasm) (URAtex)
   Uracil [extracellular space] <=> Uracil [periplasm]
   Rhea 27318, 27319; MetaNetX MNXR105147

76. L-valine transport via diffusion (extracellular to periplasm) (VALtex)
   L-Valine [extracellular space] <=> L-Valine [periplasm]
   Rhea 29703, 29704; MetaNetX MNXR105190

77. D-xylose transport via diffusion (extracellular to periplasm) (XYLtex)
   D-Xylose [extracellular space] <=> D-Xylose [periplasm]
   MetaNetX MNXR105270